A KEGG organism pathway
Organism: Pararhodospirillum photometricum (Prokaryotes > Bacteria > Alphaproteobacteria > Pararhodospirillum)
The steps and any description are KEGG's general ones. This genome's genes are matched to them by orthology.
Only part of this genome's gene assignments is listed here. (part 6 of 7)

[Further reactions]
  Pyruvate <=> D-Alanine. D-Amino acid + Pyruvate <=> 2-Oxo acid + D-Alanine (R01344, EC 2.6.1.21). Catalysed by D-alanine transaminase: RSPPHO_01216.
  Pyruvate <=> Mercaptopyruvate. Mercaptopyruvate + Thioredoxin <=> Hydrogen sulfide + Pyruvate + Thioredoxin disulfide (R03105, EC 2.8.1.2). Catalysed by thiosulfate/3-mercaptopyruvate sulfurtransferase: RSPPHO_00130.
  3-Sulfinylpyruvate <=> 3-Sulfino-L-alanine. 3-Sulfino-L-alanine + 2-Oxoglutarate <=> 3-Sulfinylpyruvate + L-Glutamate (R02619, EC 2.6.1.1). Catalysed by aspartate aminotransferase: RSPPHO_01344, RSPPHO_01991.
  L-Cysteine + [Enzyme]-cysteine <=> [Enzyme]-S-sulfanylcysteine. [Enzyme]-cysteine + L-Cysteine <=> [Enzyme]-S-sulfanylcysteine + L-Alanine (R07460, EC 2.8.1.7). Catalysed by cysteine desulfurase: RSPPHO_02102, RSPPHO_02567.
  Mercaptopyruvate <=> L-Cysteine. L-Cysteine + 2-Oxoglutarate <=> Mercaptopyruvate + Glutamate (R00896, EC 2.6.1.1). Catalysed by aspartate aminotransferase: RSPPHO_01344, RSPPHO_01991.
  Phosphoenolpyruvate <=> Pyruvate. Nucleoside triphosphate + Pyruvate <=> NDP + Phosphoenolpyruvate (R02320, EC 2.7.1.40). Catalysed by pyruvate kinase: RSPPHO_01330.
  Oxaloacetate <=> Pyruvate. Oxaloacetate + 2 Sodium cation <=> Pyruvate + CO2 + 2 Sodium cation (R12212, EC 7.2.4.2). Catalysed by carboxybiotin decarboxylase: RSPPHO_02675.
  Glyoxylate <=> Glycolate. Glycolate + NAD+ <=> Glyoxylate + NADH + H+ (R00717, EC 1.1.1.26). Catalysed by glyoxylate reductase: RSPPHO_00781.
  2-Oxoglutarate <=> Succinyl-CoA. 2-Oxoglutarate + CoA + NAD+ <=> Succinyl-CoA + CO2 + NADH + H+ (R08549, EC 1.2.1.105). Catalysed by 2-oxoglutarate dehydrogenase E1 component: RSPPHO_01888; dihydrolipoyl dehydrogenase: RSPPHO_02123, RSPPHO_02150; 2-oxoglutarate dehydrogenase E2 component (dihydrolipoamide succinyltransferase): RSPPHO_02122.
  D-Glutamate <=> D-Glutamine. D-Glutamine + H2O <=> D-Glutamate + Ammonia (R01579, EC 3.5.1.2). Catalysed by phosphoribosylformylglycinamidine synthase subunit PurQ / glutaminase: purQ.
  Long-chain acyl-[acyl-carrier protein] <=> 5'-Methylthioadenosine. Acyl-[acyl-carrier protein] + S-Adenosyl-L-methionine <=> Acyl-carrier protein + 5'-Methylthioadenosine + N-Acyl-L-homoserine lactone (R08940, EC 2.3.1.184). Catalysed by acyl homoserine lactone synthase: RSPPHO_02249.
  Succinate semialdehyde <=> 2,4-Dihydroxyhept-2-enedioate. Succinate semialdehyde + Pyruvate <=> 2,4-Dihydroxyhept-2-enedioate (R01647, EC 4.1.2.52). Catalysed by 4-hydroxy-2-oxoheptanedioate aldolase: RSPPHO_02371.
  2-Methylprop-2-enoyl-CoA <=> (S)-3-Hydroxyisobutyryl-CoA. 2-Methylprop-2-enoyl-CoA + H2O <=> (S)-3-Hydroxyisobutyryl-CoA (R04224, EC 4.2.1.17). Catalysed by enoyl-CoA hydratase: RSPPHO_01357.
  (S)-3-Hydroxyisobutyrate <=> (S)-Methylmalonate semialdehyde. (S)-3-Hydroxyisobutyrate + NAD+ <=> (S)-Methylmalonate semialdehyde + NADH + H+ (R05066, EC 1.1.1.31). Catalysed by 3-hydroxyisobutyrate dehydrogenase: RSPPHO_02034.
  (S)-Methylmalonate semialdehyde <=> Propanoyl-CoA. (S)-Methylmalonate semialdehyde + CoA + NAD+ <=> Propanoyl-CoA + CO2 + NADH + H+ (R00935, EC 1.2.1.27). Catalysed by malonate-semialdehyde dehydrogenase (acetylating) / methylmalonate-semialdehyde dehydrogenase: RSPPHO_00764.
  (S)-Methylmalonate semialdehyde <=> L-3-Aminoisobutanoate. L-Alanine + (S)-Methylmalonate semialdehyde <=> Pyruvate + L-3-Aminoisobutanoate (R04187, EC 2.6.1.18). Catalysed by beta-alanine--pyruvate transaminase: RSPPHO_00765.
  D-Phenylalanine <=> Phenylpyruvate. D-Phenylalanine + H2O + Quinone <=> Phenylpyruvate + Ammonia + Hydroquinone (R01374, EC 1.4.5.1). Catalysed by D-amino-acid dehydrogenase: RSPPHO_00811.
  D-Phenylalanine <=> Phenylpyruvate. D-Phenylalanine + 2-Oxoglutarate <=> Phenylpyruvate + D-Glutamate (R01582, EC 2.6.1.21). Catalysed by D-alanine transaminase: RSPPHO_01216.
  3-Fumarylpyruvate <=> Fumarate + Pyruvate. 3-Fumarylpyruvate + H2O <=> Fumarate + Pyruvate (R01085, EC 3.7.1.20). Catalysed by fumarylpyruvate hydrolase: RSPPHO_01131.
  L-Phenylalanine <=> 2-Phenylacetamide. L-Phenylalanine + Oxygen <=> 2-Phenylacetamide + CO2 (R00698, EC 1.11.1.21). Catalysed by catalase-peroxidase: RSPPHO_01152.
  Mandelonitrile <=> Prunasin. Prunasin + H2O <=> Mandelonitrile + D-Glucose (R02558, EC 3.2.1.21). Catalysed by beta-glucosidase: RSPPHO_02424, RSPPHO_02425; beta-glucosidase: RSPPHO_00894.
  Prunasin <=> Amygdalin. Prunasin + D-Glucose <=> Amygdalin + H2O (R02985, EC 3.2.1.21). Catalysed by beta-glucosidase: RSPPHO_02424, RSPPHO_02425; beta-glucosidase: RSPPHO_00894.
  Quercetin <=> Isoquercitrin. Isoquercitrin + H2O <=> Quercetin + beta-D-Glucose (R13065, EC 3.2.1.21). Catalysed by beta-glucosidase: RSPPHO_02424, RSPPHO_02425; beta-glucosidase: RSPPHO_00894.
  Feruloyl-CoA <=> 4-Hydroxy-3-methoxyphenyl-beta-hydroxypropanoyl-CoA. Feruloyl-CoA + H2O <=> 4-Hydroxy-3-methoxyphenyl-beta-hydroxypropanoyl-CoA (R05772, EC 4.1.2.61). Catalysed by feruloyl-CoA hydratase/lyase: RSPPHO_02617.
  4-Hydroxy-3-methoxyphenyl-beta-hydroxypropanoyl-CoA <=> 4-Hydroxy-3-methoxy-benzaldehyde. 4-Hydroxy-3-methoxyphenyl-beta-hydroxypropanoyl-CoA <=> 4-Hydroxy-3-methoxy-benzaldehyde + Acetyl-CoA (R05773, EC 4.1.2.61). Catalysed by feruloyl-CoA hydratase/lyase: RSPPHO_02617.
  Ferulate <=> Feruloyl-CoA. Ferulate + CoA + ATP <=> Feruloyl-CoA + Products of ATP breakdown (R05744, EC 6.2.1.34). Catalysed by trans-feruloyl-CoA synthase: RSPPHO_02616.
  4-Coumaryl alcohol <=> p-Hydroxyphenyl lignin (R04007, EC 1.11.1.21). Catalysed by catalase-peroxidase: RSPPHO_01152.
  Coniferyl alcohol <=> Guaiacyl lignin (R02596, EC 1.11.1.21). Catalysed by catalase-peroxidase: RSPPHO_01152.
  Sinapyl alcohol <=> Syringyl lignin (R03919, EC 1.11.1.21). Catalysed by catalase-peroxidase: RSPPHO_01152.
  Itaconate <=> Itaconyl-CoA. ATP + Itaconate + CoA <=> ADP + Orthophosphate + Itaconyl-CoA (R02404, EC 6.2.1.5). Catalysed by succinyl-CoA synthetase alpha subunit: RSPPHO_02648; succinyl-CoA synthetase beta subunit: sucC.
  Itaconate <=> Itaconyl-CoA. Succinyl-CoA + Itaconate <=> Succinate + Itaconyl-CoA (R02407, EC 2.8.3.-). Catalysed by itaconate CoA-transferase: RSPPHO_02934.
  D-Fructose 6-phosphate <=> D-Fructose 1,6-bisphosphate. Diphosphate + D-Fructose 6-phosphate <=> Orthophosphate + D-Fructose 1,6-bisphosphate (R00764, EC 2.7.1.90). Catalysed by ATP-dependent phosphofructokinase / diphosphate-dependent phosphofructokinase: RSPPHO_01001, RSPPHO_02411.
  GTP <=> GMP. GTP + H2O <=> GMP + Diphosphate (R00426, EC 3.6.1.9). Catalysed by nucleoside triphosphate diphosphatase: RSPPHO_01210.
  GTP <=> Guanosine 3'-diphosphate 5'-triphosphate. ATP + GTP <=> AMP + Guanosine 3'-diphosphate 5'-triphosphate (R00429, EC 2.7.6.5). Catalysed by GTP diphosphokinase / guanosine-3',5'-bis(diphosphate) 3'-diphosphatase: RSPPHO_01008.
  Guanosine 3'-diphosphate 5'-triphosphate <=> Guanosine 3',5'-bis(diphosphate). Guanosine 3'-diphosphate 5'-triphosphate + H2O <=> Guanosine 3',5'-bis(diphosphate) + Orthophosphate (R03409, EC 3.6.1.11, 3.6.1.40). Catalysed by exopolyphosphatase / guanosine-5'-triphosphate,3'-diphosphate pyrophosphatase: RSPPHO_00795, RSPPHO_01183.
  Guanosine 3',5'-bis(diphosphate) <=> GDP. Guanosine 3',5'-bis(diphosphate) + H2O <=> GDP + Diphosphate (R00336, EC 3.1.7.2). Catalysed by GTP diphosphokinase / guanosine-3',5'-bis(diphosphate) 3'-diphosphatase: RSPPHO_01008.
  GDP <=> GTP. GTP + Pyruvate <=> GDP + Phosphoenolpyruvate (R00430, EC 2.7.1.40). Catalysed by pyruvate kinase: RSPPHO_01330.
  GTP <=> 3',5'-Cyclic GMP. GTP <=> 3',5'-Cyclic GMP + Diphosphate (R00434, EC 4.6.1.1). Catalysed by adenylate cyclase: RSPPHO_00001, RSPPHO_00932.
  Guanine <=> GMP. GMP + Diphosphate <=> Guanine + 5-Phospho-alpha-D-ribose 1-diphosphate (R01229, EC 2.4.2.22). Catalysed by xanthine phosphoribosyltransferase: RSPPHO_02718.
  Xanthine <=> Xanthosine 5'-phosphate. Xanthosine 5'-phosphate + Diphosphate <=> Xanthine + 5-Phospho-alpha-D-ribose 1-diphosphate (R02142, EC 2.4.2.22). Catalysed by xanthine phosphoribosyltransferase: RSPPHO_02718.
  Xanthosine 5'-phosphate <=> Xanthosine. Xanthosine 5'-phosphate + H2O <=> Xanthosine + Orthophosphate (R02719, EC 3.1.3.5). Catalysed by 5'/3'-nucleotidase: surE.
  dGTP <=> dGMP. dGTP + H2O <=> dGMP + Diphosphate (R01855, EC 3.6.1.-). Catalysed by XTP/dITP diphosphohydrolase: RSPPHO_02253.
  Deoxyguanosine <=> dGMP. dGMP + H2O <=> Deoxyguanosine + Orthophosphate (R01968, EC 3.1.3.5, 3.1.3.89). Catalysed by 5'/3'-nucleotidase: surE; 5'-nucleotidase: RSPPHO_02170.
  GTP <=> dGTP. GTP + Formate <=> dGTP + CO2 + H2O (R11633, EC 1.1.98.6). Catalysed by ribonucleoside-triphosphate reductase (formate): nrdD (RSPPHO_00570).
  Tetrahydrofolate <=> 10-Formyltetrahydrofolate. 10-Formyltetrahydrofolate + H2O <=> Formate + Tetrahydrofolate (R00944, EC 3.5.1.10). Catalysed by formyltetrahydrofolate deformylase: RSPPHO_00097, RSPPHO_02175.
  Folinic acid <=> 5,10-Methenyltetrahydrofolate. ATP + Folinic acid + H+ <=> ADP + Orthophosphate + 5,10-Methenyltetrahydrofolate (R02301, EC 6.3.3.2). Catalysed by 5-formyltetrahydrofolate cyclo-ligase: RSPPHO_00971.
  Tetrahydrofolate <=> 10-Formyltetrahydrofolate. L-Methionyl-tRNA + 10-Formyltetrahydrofolate <=> Tetrahydrofolate + N-Formylmethionyl-tRNA (R03940, EC 2.1.2.9). Catalysed by methionyl-tRNA formyltransferase: RSPPHO_01319.
  L-Methionine <=> Methanethiol. O-Acetyl-L-homoserine + Methanethiol <=> L-Methionine + Acetate (R00651, EC 2.5.1.49). Catalysed by O-acetylhomoserine (thiol)-lyase: RSPPHO_01996, RSPPHO_02031, RSPPHO_02409.
  Thiosulfate <=> Sulfite. Thiosulfate + Cyanide ion <=> Sulfite + Thiocyanate (R01931, EC 2.8.1.1). Catalysed by thiosulfate/3-mercaptopyruvate sulfurtransferase: RSPPHO_00130.
  Adenosine <=> Adenine. Adenosine + Orthophosphate <=> Adenine + alpha-D-Ribose 1-phosphate (R01561, EC 2.4.2.1). Catalysed by purine-nucleoside/S-methyl-5'-thioadenosine phosphorylase / adenosine deaminase: RSPPHO_00407.
  AMP <=> Adenine. AMP + Diphosphate <=> Adenine + 5-Phospho-alpha-D-ribose 1-diphosphate (R00190, EC 2.4.2.7). Catalysed by adenine phosphoribosyltransferase: apt (RSPPHO_00136).
  ATP <=> AMP. ATP + H2O <=> AMP + Diphosphate (R00087, EC 3.6.1.9). Catalysed by nucleoside triphosphate diphosphatase: RSPPHO_01210.
  ATP <=> 3',5'-Cyclic AMP. ATP <=> 3',5'-Cyclic AMP + Diphosphate (R00089, EC 4.6.1.1). Catalysed by adenylate cyclase: RSPPHO_00001, RSPPHO_00932.
  dATP <=> dADP. dATP + Pyruvate <=> dADP + Phosphoenolpyruvate (R01138, EC 2.7.1.40). Catalysed by pyruvate kinase: RSPPHO_01330.
  dADP <=> dAMP. ATP + dAMP <=> ADP + dADP (R01547, EC 2.7.4.3). Catalysed by adenylate kinase: RSPPHO_01243.
  dAMP <=> Deoxyadenosine. dAMP + H2O <=> Deoxyadenosine + Orthophosphate (R02088, EC 3.1.3.5, 3.1.3.89). Catalysed by 5'/3'-nucleotidase: surE; 5'-nucleotidase: RSPPHO_02170.
  ATP <=> dATP. ATP + Formate <=> dATP + CO2 + H2O (R11634, EC 1.1.98.6). Catalysed by ribonucleoside-triphosphate reductase (formate): nrdD.
  S-Methyl-5-thio-D-ribulose 1-phosphate <=> S-Methyl-1-thio-D-xylulose 5-phosphate (R12718, EC 5.3.3.23). Catalysed by S-methyl-5-thioribulose 1-phosphate isomerase: RSPPHO_02788.
  S-Methyl-1-thio-D-xylulose 5-phosphate <=> 1-Deoxy-D-xylulose 5-phosphate. S-Methyl-1-thio-D-xylulose 5-phosphate + Glutathione <=> 1-Deoxy-D-xylulose 5-phosphate + S-(Methylsulfanyl)glutathione (R12946, EC 2.8.4.6). Catalysed by S-methyl-1-thioxylulose 5-phosphate methylthiotransferase: RSPPHO_02787.
  Phytyl diphosphate <=> Geranylgeranyl diphosphate. Geranylgeranyl diphosphate + 3 H+ + 3 NADPH <=> Phytyl diphosphate + 3 NADP+ (R02063, EC 1.3.1.83). Catalysed by geranylgeranyl diphosphate/geranylgeranyl-bacteriochlorophyllide a reductase: bchP (RSPPHO_00051).
  1-(5'-Phosphoribosyl)-5-amino-4-imidazolecarboxamide <=> 5-Amino-4-imidazolecarboxyamide. 1-(5'-Phosphoribosyl)-5-amino-4-imidazolecarboxamide + Diphosphate <=> 5-Amino-4-imidazolecarboxyamide + 5-Phospho-alpha-D-ribose 1-diphosphate (R04378, EC 2.4.2.7). Catalysed by adenine phosphoribosyltransferase: apt.
  all-trans-Neurosporene <=> Chloroxanthin. all-trans-Neurosporene + H2O <=> Chloroxanthin (R07532, EC 4.2.1.131). Catalysed by carotenoid 1,2-hydratase: crtC.
  Chloroxanthin <=> Demethylspheroidene (R07534, EC 1.3.99.27). Catalysed by 1-hydroxycarotenoid 3,4-desaturase: crtD.
  Spheroidene <=> Hydroxyspheroidene. Spheroidene + H2O <=> Hydroxyspheroidene (R07536, EC 4.2.1.131). Catalysed by carotenoid 1,2-hydratase: crtC.
  Spheroidenone <=> Hydroxyspheroidenone. Spheroidenone + H2O <=> Hydroxyspheroidenone (R07539, EC 4.2.1.131). Catalysed by carotenoid 1,2-hydratase: crtC.
  Dimethylallyl diphosphate <=> tRNA containing 6-isopentenyladenosine. Dimethylallyl diphosphate + tRNA adenine <=> Diphosphate + tRNA containing 6-isopentenyladenosine (R01122, EC 2.5.1.75). Catalysed by tRNA dimethylallyltransferase: miaA (RSPPHO_01277).
  D-Fructose <=> D-Fructose 6-phosphate. ATP + D-Fructose <=> ADP + D-Fructose 6-phosphate (R00760, EC 2.7.1.4). Catalysed by fructokinase: RSPPHO_00683.
  D-Fructose 1-phosphate <=> Glycerone phosphate. D-Fructose 1-phosphate <=> Glycerone phosphate + D-Glyceraldehyde (R02568, EC 4.1.2.13). Catalysed by fructose-bisphosphate aldolase, class II: RSPPHO_01454, cbbA.
  D-Fructose 1-phosphate <=> D-Fructose 1,6-bisphosphate. ATP + D-Fructose 1-phosphate <=> ADP + D-Fructose 1,6-bisphosphate (R13203, EC 2.7.1.56). Catalysed by 1-phosphofructokinase: RSPPHO_01703.
  D-Mannose <=> D-Mannose 6-phosphate. Protein N(pi)-phospho-L-histidine + D-Mannose <=> Protein histidine + D-Mannose 6-phosphate (R02630, EC 2.7.1.191). Catalysed by mannose PTS system EIIA component: RSPPHO_02742.
  D-Fructose <=> D-Fructose 1-phosphate. Protein N(pi)-phospho-L-histidine + D-Fructose <=> Protein histidine + D-Fructose 1-phosphate (R03232, EC 2.7.1.202). Catalysed by fructose PTS system EIIBC or EIIC component: RSPPHO_01704.
  alpha-D-Glucose <=> beta-D-Glucose (R01602, EC 5.1.3.3). Catalysed by aldose 1-epimerase: RSPPHO_03134.
  beta-D-Glucose <=> beta-D-Glucose 6-phosphate. ATP + beta-D-Glucose <=> ADP + beta-D-Glucose 6-phosphate (R01600, EC 2.7.1.2). Catalysed by glucokinase: RSPPHO_02789.
  CTP <=> CMP. CTP + H2O <=> CMP + Diphosphate (R00515, EC 3.6.1.9, 3.6.1.-). Catalysed by nucleoside triphosphate diphosphatase: RSPPHO_01210; nucleoside triphosphate pyrophosphatase: RSPPHO_00524, RSPPHO_00923.
  CMP <=> Cytidine. CMP + H2O <=> Cytidine + Orthophosphate (R00511, EC 3.1.3.5). Catalysed by 5'/3'-nucleotidase: surE.
  CDP <=> CMP. ATP + CMP <=> ADP + CDP (R00512, EC 2.7.4.25). Catalysed by CMP/dCMP kinase: cmk (RSPPHO_02192).
  dCTP <=> dUTP. dCTP + H2O <=> dUTP + Ammonia (R02325, EC 3.5.4.13). Catalysed by dCTP deaminase: dcd (RSPPHO_01530).
  dUDP <=> dUMP. ATP + dUMP <=> ADP + dUDP (R02098, EC 2.7.4.9). Catalysed by dTMP kinase: RSPPHO_01304.
  dUTP <=> UTP. UTP + Formate <=> dUTP + CO2 + H2O (R11635, EC 1.1.98.6). Catalysed by ribonucleoside-triphosphate reductase (formate): nrdD.
  CTP <=> dCTP. CTP + Formate <=> dCTP + CO2 + H2O (R11636, EC 1.1.98.6). Catalysed by ribonucleoside-triphosphate reductase (formate): nrdD.
  L-Lysine <=> (3S)-3,6-Diaminohexanoate (R00461, EC 5.4.3.2). Catalysed by lysine 2,3-aminomutase: kamA (RSPPHO_02161).
  Glutaconyl-1-CoA <=> Crotonoyl-CoA. Glutaconyl-1-CoA <=> Crotonoyl-CoA + CO2 (R03028, EC 1.3.8.6, 7.2.4.5). Catalysed by carboxybiotin decarboxylase: RSPPHO_02675.
  D-Lysine <=> 6-Amino-2-oxohexanoate. D-Lysine + 2-Oxo acid <=> 6-Amino-2-oxohexanoate + D-Amino acid (R02851, EC 2.6.1.21). Catalysed by D-alanine transaminase: RSPPHO_01216.
  L-Serine <=> L-Cysteine. L-Serine + Hydrogen sulfide <=> L-Cysteine + H2O (R00891, EC 4.2.1.22). Catalysed by cystathionine beta-synthase: RSPPHO_02829.
  L-Serine <=> 5,10-Methylenetetrahydromethanopterin. L-Serine + 5,6,7,8-Tetrahydromethanopterin <=> 5,10-Methylenetetrahydromethanopterin + Glycine + H2O (R09099, EC 2.1.2.1). Catalysed by glycine hydroxymethyltransferase: glyA2.
  N-Acetyl-D-glucosamine <=> N-Acetyl-alpha-D-glucosamine 1-phosphate. N-Acetyl-D-glucosamine + ATP <=> N-Acetyl-alpha-D-glucosamine 1-phosphate + ADP (R08968, EC 2.7.1.162, 2.7.1.-). Catalysed by N-acetylmuramate 1-kinase: RSPPHO_00228.
  Chitobiose <=> N-Acetyl-D-glucosamine. Chitobiose + H2O <=> 2 N-Acetyl-D-glucosamine (R00022, EC 3.2.1.52). Catalysed by beta-N-acetylhexosaminidase: RSPPHO_03010.
  Uroporphyrinogen I <=> Coproporphyrinogen I. Uroporphyrinogen I <=> Coproporphyrinogen I + 4 CO2 (R04972, EC 4.1.1.37). Catalysed by uroporphyrinogen decarboxylase: hemE.
  Protoporphyrin <=> Magnesium protoporphyrin. ATP + Protoporphyrin + Magnesium cation + H2O <=> ADP + Orthophosphate + Magnesium protoporphyrin + 2 H+ (R03877, EC 6.6.1.1). Catalysed by magnesium chelatase subunit H: RSPPHO_00025; magnesium chelatase subunit I: RSPPHO_01487.
  Magnesium protoporphyrin <=> Magnesium protoporphyrin monomethyl ester. S-Adenosyl-L-methionine + Magnesium protoporphyrin <=> S-Adenosyl-L-homocysteine + Magnesium protoporphyrin monomethyl ester (R04237, EC 2.1.1.11). Catalysed by magnesium-protoporphyrin O-methyltransferase: bchM (RSPPHO_00027).
  Chlorophyllide <=> Chlorophyll a. Chlorophyllide + Phytyl diphosphate <=> Chlorophyll a + Diphosphate (R06284, EC 2.5.1.62). Catalysed by chlorophyll/bacteriochlorophyll a synthase: bchG (RSPPHO_00053).
  Protochlorophyllide <=> Chlorophyllide. Chlorophyllide + Oxidized ferredoxin + 2 ADP + 2 Orthophosphate <=> Protochlorophyllide + Reduced ferredoxin + 2 ATP + 2 H2O (R06282, EC 1.3.7.7). Catalysed by light-independent protochlorophyllide reductase subunit L: bchL (RSPPHO_00026); light-independent protochlorophyllide reductase subunit N: bchN (RSPPHO_00023); light-independent protochlorophyllide reductase subunit B: bchB (RSPPHO_00024).
  Hydroxyproline <=> L-1-Pyrroline-3-hydroxy-5-carboxylate. Hydroxyproline + NAD+ <=> L-1-Pyrroline-3-hydroxy-5-carboxylate + NADH + H+ (R03291, EC 1.5.1.2). Catalysed by pyrroline-5-carboxylate reductase: RSPPHO_03104.
  Hydroxyproline <=> L-1-Pyrroline-3-hydroxy-5-carboxylate. Hydroxyproline + NADP+ <=> L-1-Pyrroline-3-hydroxy-5-carboxylate + NADPH + H+ (R03293, EC 1.5.1.2). Catalysed by pyrroline-5-carboxylate reductase: RSPPHO_03104.
  alpha-D-Ribose 1-phosphate <=> D-Ribose 5-phosphate (R01057, EC 5.4.2.2). Catalysed by phosphoglucomutase: RSPPHO_00816.
  UMP <=> UTP. UTP + H2O <=> UMP + Diphosphate (R00662, EC 3.6.1.9, 3.6.1.-). Catalysed by nucleoside triphosphate diphosphatase: RSPPHO_01210; nucleoside triphosphate pyrophosphatase: RSPPHO_00524, RSPPHO_00923.
  UMP <=> Uridine. UMP + H2O <=> Uridine + Orthophosphate (R00963, EC 3.1.3.5). Catalysed by 5'/3'-nucleotidase: surE.
  Thiamin diphosphate <=> Thiamin triphosphate. Thiamin diphosphate + ADP <=> Thiamin triphosphate + AMP (R11319, EC 2.7.4.3). Catalysed by adenylate kinase: RSPPHO_01243.
  Inositol 1-phosphate <=> myo-Inositol. Inositol 1-phosphate + H2O <=> myo-Inositol + Orthophosphate (R01185, EC 3.1.3.25). Catalysed by myo-inositol-1(or 4)-monophosphatase: RSPPHO_02126.
  2-Polyprenyl-6-methoxyphenol <=> 2-Polyprenyl-6-methoxy-1,4-benzoquinone. 2-Polyprenyl-6-methoxyphenol + Oxygen <=> 2-Polyprenyl-6-methoxy-1,4-benzoquinone + H2O (R08773, EC 1.14.13.-). Catalysed by 2-octaprenyl-6-methoxyphenol hydroxylase: RSPPHO_00779.
  2-Polyprenyl-6-methoxy-1,4-benzoquinone <=> 2-Polyprenyl-3-methyl-6-methoxy-1,4-benzoquinone. 2-Polyprenyl-6-methoxy-1,4-benzoquinone + S-Adenosyl-L-methionine <=> 2-Polyprenyl-3-methyl-6-methoxy-1,4-benzoquinone + S-Adenosyl-L-homocysteine (R08774). Catalysed by demethylmenaquinone methyltransferase / 2-methoxy-6-polyprenyl-1,4-benzoquinol methylase: RSPPHO_01360, RSPPHO_02786.
  2-Polyprenyl-3-methyl-6-methoxy-1,4-benzoquinone <=> 2-Polyprenyl-3-methyl-5-hydroxy-6-methoxy-1,4-benzoquinone. 2-Polyprenyl-3-methyl-6-methoxy-1,4-benzoquinone + Reduced acceptor + Oxygen <=> 2-Polyprenyl-3-methyl-5-hydroxy-6-methoxy-1,4-benzoquinone + Acceptor + H2O (R08775, EC 1.14.13.-). Catalysed by 3-demethoxyubiquinol 3-hydroxylase: RSPPHO_01927.
  Links Ubiquinol and Ubiquinone. 2 Ubiquinol + Oxygen + 4 H+ <=> 2 Ubiquinone + 2 H2O + 4 H+ (R11325, EC 7.1.1.7). Catalysed by cytochrome bd ubiquinol oxidase subunit I: cydA (RSPPHO_01253); cytochrome bd ubiquinol oxidase subunit II: cydB (RSPPHO_01254).
  meso-2,6-Diaminoheptanedioate <=> UDP-N-acetylmuramoyl-L-alanyl-gamma-D-glutamyl-meso-2,6-diaminopimelate. ATP + UDP-N-acetylmuramoyl-L-alanyl-D-glutamate + meso-2,6-Diaminoheptanedioate <=> ADP + Orthophosphate + UDP-N-acetylmuramoyl-L-alanyl-gamma-D-glutamyl-meso-2,6-diaminopimelate (R02788, EC 6.3.2.13). Catalysed by UDP-N-acetylmuramoyl-L-alanyl-D-glutamate--2,6-diaminopimelate ligase: RSPPHO_02666.
  UDP-N-acetylmuramoyl-L-alanyl-gamma-D-glutamyl-meso-2,6-diaminopimelate <=> UDP-N-acetylmuramoyl-L-alanyl-D-glutamyl-6-carboxy-L-lysyl-D-alanyl-D-alanine. ATP + UDP-N-acetylmuramoyl-L-alanyl-gamma-D-glutamyl-meso-2,6-diaminopimelate + D-Alanyl-D-alanine <=> ADP + Orthophosphate + UDP-N-acetylmuramoyl-L-alanyl-D-glutamyl-6-carboxy-L-lysyl-D-alanyl-D-alanine (R04617, EC 6.3.2.10). Catalysed by UDP-N-acetylmuramoyl-tripeptide--D-alanyl-D-alanine ligase: RSPPHO_02664, RSPPHO_02665.
  UDP-N-acetylmuramoyl-L-alanyl-D-glutamyl-6-carboxy-L-lysyl-D-alanyl-D-alanine <=> Undecaprenyl-diphospho-N-acetylmuramoyl-L-alanyl-D-glutamyl-meso-2,6-diaminopimeloyl-D-alanyl-D-alanine. UDP-N-acetylmuramoyl-L-alanyl-D-glutamyl-6-carboxy-L-lysyl-D-alanyl-D-alanine + di-trans,poly-cis-Undecaprenyl phosphate <=> UMP + Undecaprenyl-diphospho-N-acetylmuramoyl-L-alanyl-D-glutamyl-meso-2,6-diaminopimeloyl-D-alanyl-D-alanine (R05630, EC 2.7.8.13). Catalysed by phospho-N-acetylmuramoyl-pentapeptide-transferase: mraY (RSPPHO_02663).
  Undecaprenyl-diphospho-N-acetylmuramoyl-L-alanyl-D-glutamyl-meso-2,6-diaminopimeloyl-D-alanyl-D-alanine <=> Undecaprenyl-diphospho-N-acetylmuramoyl-(N-acetylglucosamine)-L-alanyl-D-glutamyl-meso-2,6-diaminopimeloyl-D-alanyl-D-alanine. Undecaprenyl-diphospho-N-acetylmuramoyl-L-alanyl-D-glutamyl-meso-2,6-diaminopimeloyl-D-alanyl-D-alanine + UDP-N-acetyl-alpha-D-glucosamine <=> Undecaprenyl-diphospho-N-acetylmuramoyl-(N-acetylglucosamine)-L-alanyl-D-glutamyl-meso-2,6-diaminopimeloyl-D-alanyl-D-alanine + UDP (R05032, EC 2.4.1.227). Catalysed by UDP-N-acetylglucosamine--N-acetylmuramyl-(pentapeptide) pyrophosphoryl-undecaprenol N-acetylglucosamine transferase: murG (RSPPHO_02660).
  UDP-glucose <=> D-Glucose 1-phosphate. UDP-glucose + H2O <=> UMP + D-Glucose 1-phosphate (R00287, EC 3.6.1.9). Catalysed by nucleoside triphosphate diphosphatase: RSPPHO_01210.
  Cellobiose <=> D-Glucose. Cellobiose + H2O <=> 2 D-Glucose (R00306, EC 3.2.1.21). Catalysed by beta-glucosidase: RSPPHO_02424, RSPPHO_02425; beta-glucosidase: RSPPHO_00894.
  Cellodextrin <=> Cellobiose. Cellodextrin + (n-2) H2O <=> (n-2) D-Glucose + Cellobiose (R02887, EC 3.2.1.21). Catalysed by beta-glucosidase: RSPPHO_02424, RSPPHO_02425; beta-glucosidase: RSPPHO_00894.
  beta-D-Glucoside <=> D-Glucose. beta-D-Glucoside + H2O <=> D-Glucose + ROH (R03527, EC 3.2.1.21). Catalysed by beta-glucosidase: RSPPHO_02424, RSPPHO_02425; beta-glucosidase: RSPPHO_00894.
  O-Succinyl-L-homoserine <=> 2-Oxobutanoate. O-Succinyl-L-homoserine + H2O <=> 2-Oxobutanoate + Succinate + Ammonia (R00999, EC 2.5.1.48). Catalysed by cystathionine gamma-synthase: RSPPHO_00866.
  O-Succinyl-L-homoserine <=> L-Homocysteine. O-Succinyl-L-homoserine + Hydrogen sulfide <=> L-Homocysteine + Succinate (R01288, EC 2.5.1.48, 2.5.1.-). Catalysed by cystathionine gamma-synthase: RSPPHO_00866; O-succinylhomoserine sulfhydrylase: RSPPHO_00479.
  3-Indoleacetonitrile <=> Indole-3-acetate. 3-Indoleacetonitrile + 2 H2O <=> Indole-3-acetate + Ammonia (R03093, EC 3.5.5.1). Catalysed by nitrilase: RSPPHO_00353.
  3-Hydroxyanthranilate <=> Cinnavalininate. 2 3-Hydroxyanthranilate + 4 Oxygen <=> Cinnavalininate + 2 Superoxide + 2 Hydrogen peroxide + 2 H+ (R02670, EC 1.11.1.21). Catalysed by catalase-peroxidase: RSPPHO_01152.
  Nicotinate D-ribonucleotide <=> Nicotinate. Nicotinate D-ribonucleotide + Diphosphate + ADP + Orthophosphate <=> Nicotinate + 5-Phospho-alpha-D-ribose 1-diphosphate + ATP + H2O + H+ (R01724, EC 6.3.4.21). Catalysed by nicotinate phosphoribosyltransferase: RSPPHO_00848.
  Nicotinate <=> Nicotinamide. Nicotinamide + H2O <=> Nicotinate + Ammonia (R01268, EC 3.5.1.19). Catalysed by nicotinamidase/pyrazinamidase: RSPPHO_01180.
  Nicotinate D-ribonucleotide <=> Deamino-NAD+. Deamino-NAD+ + H2O <=> AMP + Nicotinate D-ribonucleotide (R03004, EC 3.6.1.9). Catalysed by nucleoside triphosphate diphosphatase: RSPPHO_01210.
  Nicotinate D-ribonucleotide <=> Nicotinate D-ribonucleoside. Nicotinate D-ribonucleotide + H2O <=> Nicotinate D-ribonucleoside + Orthophosphate (R03346, EC 3.1.3.5). Catalysed by 5'/3'-nucleotidase: surE.
  NAD+ <=> NADP+. ATP + NAD+ <=> ADP + NADP+ (R00104, EC 2.7.1.23). Catalysed by NAD+ kinase: RSPPHO_01259.
  NAD+ <=> Nicotinamide. NAD+ + Histone N6-acetyl-L-lysine + H2O <=> Nicotinamide + Histone-L-lysine + O-Acetyl-ADP-ribose + H+ (R10633, EC 2.3.1.286). Catalysed by NAD-dependent protein deacetylase/lipoamidase: RSPPHO_02724.
  NAD+ <=> Nicotinamide. NAD+ + Protein N6-acetyl-L-lysine + H2O <=> Nicotinamide + Protein lysine + O-Acetyl-ADP-ribose + H+ (R10634, EC 2.3.1.286). Catalysed by NAD-dependent protein deacetylase/lipoamidase: RSPPHO_02724.
  NAD+ <=> NADP+. NADPH + NAD+ + H+ <=> NADP+ + NADH + H+ (R13176, EC 7.1.1.1). Catalysed by proton-translocating NAD(P)+ transhydrogenase subunit alpha: pntAB (RSPPHO_01091); proton-translocating NAD(P)+ transhydrogenase subunit beta: pntB (RSPPHO_01090).
  dGDP <=> dGTP. dGTP + Pyruvate <=> dGDP + Phosphoenolpyruvate (R01858, EC 2.7.1.40). Catalysed by pyruvate kinase: RSPPHO_01330.
  dGDP <=> dGMP. ATP + dGMP <=> ADP + dGDP (R02090, EC 2.7.4.8). Catalysed by guanylate kinase: gmk.
  dCDP <=> dCMP. ATP + dCMP <=> ADP + dCDP (R01665, EC 2.7.4.25). Catalysed by CMP/dCMP kinase: cmk.
  L-Alanine <=> D-Alanine (R00401, EC 5.1.1.1). Catalysed by alanine racemase: alr (RSPPHO_01422).
  4-Guanidinobutanal <=> 4-Guanidinobutanoate. 4-Guanidinobutanal + NAD+ + H2O <=> 4-Guanidinobutanoate + NADH + H+ (R03177, EC 1.2.1.54). Catalysed by 4-guanidinobutyraldehyde dehydrogenase / NAD-dependent aldehyde dehydrogenase: RSPPHO_00962.
  D-Arginine <=> 5-Guanidino-2-oxopentanoate. D-Arginine + 2-Oxo acid <=> 5-Guanidino-2-oxopentanoate + D-Amino acid (R02924, EC 2.6.1.21). Catalysed by D-alanine transaminase: RSPPHO_01216.
  Indole <=> L-Tryptophan. L-Serine + Indole <=> L-Tryptophan + H2O (R00674, EC 4.2.1.20). Catalysed by tryptophan synthase alpha chain: RSPPHO_02672; tryptophan synthase beta chain: RSPPHO_02671; tryptophan synthase beta chain: RSPPHO_01933.
  O-Phospho-L-serine <=> L-Cysteine. O-Phospho-L-serine + Hydrogen sulfide <=> L-Cysteine + Orthophosphate (R07274, EC 2.5.1.47). Catalysed by cysteine synthase: RSPPHO_00129.
  Thiamine <=> 5-(2-Hydroxyethyl)-4-methylthiazole + 4-Amino-5-hydroxymethyl-2-methylpyrimidine. Thiamine + H2O <=> 4-Amino-5-hydroxymethyl-2-methylpyrimidine + 5-(2-Hydroxyethyl)-4-methylthiazole + H+ (R02133, EC 3.5.99.2). Catalysed by thiaminase (transcriptional activator TenA): RSPPHO_02117.
  4-Amino-5-aminomethyl-2-methylpyrimidine <=> 4-Amino-5-hydroxymethyl-2-methylpyrimidine. 4-Amino-5-aminomethyl-2-methylpyrimidine + H2O <=> 4-Amino-5-hydroxymethyl-2-methylpyrimidine + Ammonia (R09993, EC 3.5.99.2). Catalysed by thiaminase (transcriptional activator TenA): RSPPHO_02117.
  dTTP <=> dTMP. dTTP + H2O <=> dTMP + Diphosphate (R11323, EC 3.6.1.9, 3.6.1.-). Catalysed by nucleoside triphosphate diphosphatase: RSPPHO_01210; nucleoside triphosphate pyrophosphatase: RSPPHO_00524, RSPPHO_00923.
  Thymidine <=> dTMP. dTMP + H2O <=> Thymidine + Orthophosphate (R01569, EC 3.1.3.5, 3.1.3.89). Catalysed by 5'/3'-nucleotidase: surE; 5'-nucleotidase: RSPPHO_02170.
  7,8-Diaminononanoate <=> 8-Amino-7-(carboxyamino)nonanoate. 7,8-Diaminononanoate + CO2 <=> 8-Amino-7-(carboxyamino)nonanoate (R12933, EC 6.3.3.3). Catalysed by dethiobiotin synthetase: bioD.
  3-Hydroxypimeloyl-CoA <=> 3-Oxopimeloyl-CoA. 3-Hydroxypimeloyl-CoA + NAD+ <=> 3-Oxopimeloyl-CoA + NADH + H+ (R05305, EC 1.1.1.35). Catalysed by 3-hydroxyacyl-CoA dehydrogenase: RSPPHO_02811.
  3-Oxopimeloyl-CoA <=> Glutaryl-CoA. 3-Oxopimeloyl-CoA + CoA <=> Glutaryl-CoA + Acetyl-CoA (R05586, EC 2.3.1.16). Catalysed by acetyl-CoA acyltransferase: RSPPHO_02813.
  Biotin <=> Biotinyl-5'-AMP. ATP + Biotin <=> Diphosphate + Biotinyl-5'-AMP (R01074, EC 6.3.4.15). Catalysed by BirA family transcriptional regulator, biotin operon repressor / biotin---[acetyl-CoA-carboxylase] ligase: RSPPHO_02708.

The pathway described above: Metabolic pathways - Pararhodospirillum photometricum
KEGG pathway rpm01100
